Alanine and Aspartate Metabolism in an organism or community that the file does not name
Subsystem of GCF_022132425.1 (pascalaldo/bigg_models_data), a genome-scale metabolic model of an organism or community that the file does not name. It holds 9 reactions and 16 genes.
The model file names no subsystems; reactions are grouped by the subsystem or pathway that their identifiers have in BiGG, VMH, KEGG or MetaCyc, so a group may be only a fragment of its pathway.

1. Alanine racemase, EC 5.1.1.1
   L-Alanine <=> D-Alanine  (cytosol)
   Genes: CLOINNGCF_022132425_03420 or CLOINNGCF_022132425_10780 or CLOINNGCF_022132425_12755 or CLOINNGCF_022132425_13005
   Rhea 20249, 20250; KEGG R00401; MetaNetX MNXR95693

2. L-alanine transaminase, EC 2.6.1.2
   2-Oxoglutarate + L-Alanine <=> L-Glutamate + Pyruvate  (cytosol)
   Genes: CLOINNGCF_022132425_15055 or CLOINNGCF_022132425_17850
   Rhea 19453, 19454; KEGG R00258; MetaNetX MNXR95698

3. Aspartate transaminase, EC 2.6.1.1
   2-Oxoglutarate + L-Aspartate <=> L-Glutamate + Oxaloacetate  (cytosol)
   Genes: CLOINNGCF_022132425_03270 or CLOINNGCF_022132425_04755
   Rhea 21824, 21825; KEGG R00355; MetaNetX MNXR96079

4. E L-alanine-alpha-keto acid aminotransferase, EC 2.6.1.12
   L-Alanine + Oxaloacetate <=> L-Aspartate + Pyruvate  (cytosol)
   Genes: CLOINNGCF_022132425_05685
   KEGG R00400; MetaNetX MNXR96100

5. Asparagine synthase (glutamine-hydrolysing), EC 6.3.5.4
   L-Aspartate + ATP + L-Glutamine + H2O => AMP + L-Asparagine + L-Glutamate + H+ + Diphosphate  (cytosol)
   Genes: CLOINNGCF_022132425_00270 or CLOINNGCF_022132425_01000 or CLOINNGCF_022132425_14045
   Rhea 12228, 12229; KEGG R00578; MetaNetX MNXR96059

6. L-asparaginase, EC 3.5.1.1, 3.5.1.38, 3.5.5.4
   L-Asparagine + H2O => L-Aspartate + Ammonium  (cytosol)
   Genes: CLOINNGCF_022132425_01000 or CLOINNGCF_022132425_19950
   Rhea 21016, 21017; KEGG R00485; MetaNetX MNXR96056

7. Asparagine synthetase, EC 6.3.1.1, 6.3.5.4
   L-Aspartate + ATP + Ammonium => AMP + L-Asparagine + H+ + Diphosphate  (cytosol)
   Genes: CLOINNGCF_022132425_08225
   Rhea 11372, 11373; KEGG R00483; MetaNetX MNXR96060

8. Aspartate racemase, EC 5.1.1.13
   D-Aspartate <=> L-Aspartate  (cytosol)
   Genes: CLOINNGCF_022132425_18585
   Rhea 14973, 14974; KEGG R00491; MetaNetX MNXR96097

9. L-aspartase, EC 4.3.1.1
   L-Aspartate => Fumarate + Ammonium  (cytosol)
   Genes: CLOINNGCF_022132425_00215
   Rhea 16601, 16602; KEGG R00490; MetaNetX MNXR96099